Purine metabolism in Lactobacillus acetotolerans
Subsystem of Lactobacillus acetotolerans strain UBA5511 (Tjmoutinho/Lactobacillus), a genome-scale metabolic model of Lactobacillus acetotolerans. It holds 27 reactions and 20 genes.
The model file names no subsystems; reactions are grouped by the subsystem or pathway that their identifiers have in BiGG, VMH, KEGG or MetaCyc, so a group may be only a fragment of its pathway.

reaction | equation | compartment | EC | gene rule | PMID
rxn00062_c: ATP phosphohydrolase (protein-secreting) | H2O + ATP => ADP + Phosphate + H+ | cytosol | 3.6.1.15, 3.6.1.3, 3.6.1.5 | 1600_._23_._peg_._1080 | -
rxn00242_c: guanosine-3',5'-bis(diphosphate) 3'-diphosphohydrolase | H2O + Guanosine 3',5'-bis(diphosphate) => PPi + GDP | cytosol | 3.1.7.2 | 1600_._23_._peg_._734 | -
rxn00837_c: inosine-5'-phosphate:NADP+ oxidoreductase (aminating) | NADPH + 2 H+ + GMP => NADP + NH3 + IMP | cytosol | 1.6.6.8, 1.7.1.7 | 1600_._23_._peg_._799 | -
rxn00838_c: IMP:L-aspartate ligase (GDP-forming) | GTP + L-Aspartate + IMP => Phosphate + GDP + 2 H+ + Adenylosuccinate | cytosol | 6.3.4.4 | 1600_._23_._peg_._800 | -
rxn00800_c: N6-(1,2-dicarboxyethyl)AMP AMP-lyase (fumarate-forming) | Adenylosuccinate <=> AMP + Fumarate | cytosol | 4.3.2.2 | 1600_._23_._peg_._801 or 1600_._23_._peg_._801 | -
rxn03136_c: 1-(5'-Phosphoribosyl)-5-amino-4-(N-succinocarboxamide)-imidazole AMP-lyase | SAICAR <=> H+ + Fumarate + AICAR | cytosol | 4.3.2.2 | 1600_._23_._peg_._801 or 1600_._23_._peg_._801 | -
rxn00834_c: IMP:NAD+ oxidoreductase | H2O + NAD + IMP <=> NADH + H+ + XMP | cytosol | 1.1.1.205 | 1600_._23_._peg_._1228 | -
rxn00097_c: ATP:AMP phosphotransferase | ATP + AMP + H+ <=> 2 ADP | cytosol | 2.7.4.3 | 1600_._23_._peg_._686 | -
rxn01444_c: ATP:deoxyguanosine 5'-phosphotransferase | ATP + Deoxyguanosine <=> ADP + H+ + dGMP | cytosol | 2.7.1.113 | ((1600_._23_._peg_._53 or 1600_._23_._peg_._54) and (1600_._23_._peg_._53 or 1600_._23_._peg_._54)) or (1600_._23_._peg_._53 or 1600_._23_._peg_._54) | -
rxn01509_c: ATP:(d)GMP phosphotransferase | ATP + H+ + dGMP <=> ADP + dGDP | cytosol | 2.7.4.12, 2.7.4.8 | 1600_._23_._peg_._169 or 1600_._23_._peg_._169 | -
rxn00927_c: Adenosine ribohydrolase | H2O + Adenosine <=> D-Ribose + Adenine | cytosol | 3.2.2.1, 3.2.2.7, 3.2.2.8 | 1600_._23_._peg_._565 | -
rxn01545_c: Xanthosine ribohydrolase | H2O + Xanthosine <=> D-Ribose + XAN | cytosol | 3.2.2.1, 3.2.2.8 | 1600_._23_._peg_._565 | -
rxn01299_c: Inosine ribohydrolase | H2O + Inosine <=> D-Ribose + HYXN | cytosol | 3.2.2.1, 3.2.2.2, 3.2.2.8 | 1600_._23_._peg_._565 | -
rxn01226_c: Guanosine ribohydrolase | H2O + Guanosine <=> D-Ribose + Guanine | cytosol | 3.2.2.1, 3.2.2.8 | 1600_._23_._peg_._565 | -
rxn01544_c: XMP:pyrophosphate phosphoribosyltransferase | PRPP + XAN => PPi + H+ + XMP | cytosol | 2.4.2.22, 2.4.2.8 | 1600_._23_._peg_._340 | -
rxn00139_c: AMP:diphosphate phospho-D-ribosyltransferase | PRPP + Adenine => PPi + AMP + H+ | cytosol | 2.4.2.7, 2.4.2.8 | 1600_._23_._peg_._899 | -
rxn00775_c: ADPribose ribophosphohydrolase | H2O + ADPribose => AMP + 2 H+ + ribose-5-phosphate | cytosol | 3.6.1.-, 3.6.1.13, 3.6.1.21 | 1600_._23_._peg_._212 or 1600_._23_._peg_._805 | -
rxn01508_c: ATP:deoxyadenosine 5'-phosphotransferase | ATP + Deoxyadenosine <=> ADP + H+ + dAMP | cytosol | 2.7.1.76 | (1600_._23_._peg_._53 or 1600_._23_._peg_._54) and (1600_._23_._peg_._53 or 1600_._23_._peg_._54) | -
rxn01127_c: ATP:dAMP phosphotransferase | ATP + H+ + dAMP <=> ADP + dADP | cytosol | 2.7.4.11, 2.7.4.3 | 1600_._23_._peg_._686 | -
rxn00303_c: ATP:GTP 3'-diphosphotransferase | ATP + GTP <=> AMP + 2 H+ + Guanosine 5'-triphosphate,3'-diphosphate | cytosol | 2.7.6.5 | 1600_._23_._peg_._734 or 1600_._23_._peg_._400 | -
rxn00065_c: ATP diphosphate-lyase (cyclizing; 3',5'-cyclic-AMP-forming) | ATP => PPi + H+ + cAMP | cytosol | 4.6.1.1 | 1600_._23_._peg_._399 or 1600_._23_._peg_._399 | -
rxn02521_c: 2',3'-Cyclic AMP 3'-nucleotidohydrolase | H2O + 2',3'-Cyclic AMP => H+ + 3'-AMP | cytosol | 3.1.4.16 | 1600_._23_._peg_._541 | -
rxn03483_c: 2',3'-Cyclic GMP 3'-nucleotidohydrolase | H2O + 2',3'-Cyclic GMP => H+ + Gp | cytosol | 3.1.4.16 | 1600_._23_._peg_._541 | -
rxn00134_c: ATP:adenosine 5'-phosphotransferase | ATP + Adenosine <=> ADP + AMP + H+ | cytosol | 2.7.1.20, 2.7.1.74 | 1600_._23_._peg_._1167 | -
rxn04453_c: 5-Hydroxyisourate amidohydrolase | H2O + 5-Hydroxyisourate => H+ + 5-Hydroxy-2-oxo-4-ureido-2,5-dihydro-1H-imidazole-5-carboxylate | cytosol | 3.5.2.17 | 1600_._23_._peg_._1326 | -
rxn04457_c: rxn04457 | 5-Hydroxy-2-oxo-4-ureido-2,5-dihydro-1H-imidazole-5-carboxylate => CO2 + (R)-Allantoin | cytosol | - | - | -
rxn00239_c: ATP:GMP phosphotransferase | ATP + H+ + GMP <=> ADP + GDP | cytosol | 2.7.4.8 | 1600_._23_._peg_._169 or 1600_._23_._peg_._169 | -

Genes: 1600_._23_._peg_._1080, 1600_._23_._peg_._801, 1600_._23_._peg_._734, 1600_._23_._peg_._799, 1600_._23_._peg_._686, 1600_._23_._peg_._53, 1600_._23_._peg_._54, 1600_._23_._peg_._565, 1600_._23_._peg_._899, 1600_._23_._peg_._800, 1600_._23_._peg_._169, 1600_._23_._peg_._340, 1600_._23_._peg_._212, 1600_._23_._peg_._805, 1600_._23_._peg_._400, 1600_._23_._peg_._399, 1600_._23_._peg_._541, 1600_._23_._peg_._1228, 1600_._23_._peg_._1167, 1600_._23_._peg_._1326